Glycine, serine and threonine metabolism in Levilactobacillus brevis
Subsystem of Lactobacillus brevis strain 15f (Tjmoutinho/Lactobacillus), a genome-scale metabolic model of Levilactobacillus brevis. It holds 10 reactions and 11 genes.
The model file names no subsystems; reactions are grouped by the subsystem or pathway that their identifiers have in BiGG, VMH, KEGG or MetaCyc, so a group may be only a fragment of its pathway.

1. ATP:(R)-glycerate 3-phosphotransferase (rxn01102_c), EC 2.7.1.31
   ATP + Glycerate <=> ADP + H+ + 3-Phosphoglycerate  (cytosol)
   Genes: 1580__SBML_DOT9SBML_DOT__peg_._1982

2. 5,10-Methylenetetrahydrofolate:glycine hydroxymethyltransferase (rxn00692_c), EC 2.1.2.1
   H2O + Glycine + 5-10-Methylenetetrahydrofolate <=> L-Serine + Tetrahydrofolate  (cytosol)
   Genes: 1580__SBML_DOT9SBML_DOT__peg_._1781

3. L-serine hydro-lyase (adding hydrogen sulfide, L-cysteine-forming) (rxn05909_c), EC 4.2.1.22
   L-Serine + H+ + H2S <=> H2O + L-Cysteine  (cytosol)
   Genes: 1580__SBML_DOT9SBML_DOT__peg_._14

4. D-Glycerate:NADP+ 2-oxidoreductase (rxn01013_c), EC 1.1.1.79, 1.1.1.81
   NADP + Glycerate <=> NADPH + H+ + Hydroxypyruvate  (cytosol)
   Genes: 1580__SBML_DOT9SBML_DOT__peg_._2112 or 1580__SBML_DOT9SBML_DOT__peg_._2112

5. D-Glycerate:NAD+ 2-oxidoreductase (rxn01011_c), EC 1.1.1.26, 1.1.1.29, 1.1.1.81
   NAD + Glycerate <=> NADH + H+ + Hydroxypyruvate  (cytosol)
   Genes: 1580__SBML_DOT9SBML_DOT__peg_._2112 or 1580__SBML_DOT9SBML_DOT__peg_._2112 or 1580__SBML_DOT9SBML_DOT__peg_._2112

6. ATP:L-homoserine O-phosphotransferase (rxn01300_c), EC 2.7.1.39
   ATP + L-Homoserine <=> ADP + H+ + O-Phospho-L-homoserine  (cytosol)
   Genes: 1580__SBML_DOT9SBML_DOT__peg_._1740

7. L-Arginine:glycine amidinotransferase (rxn00404_c), EC 2.1.4.1
   Glycine + L-Arginine <=> Ornithine + Glycocyamine  (cytosol)
   Genes: 1580__SBML_DOT9SBML_DOT__peg_._766

8. rxn12191 (rxn12191_c), EC 1.1.1.-, 1.1.1.1
   NADP + Choline <=> NADPH + H+ + Betaine aldehyde  (cytosol)
   Genes: 1580__SBML_DOT9SBML_DOT__peg_._1610 or 1580__SBML_DOT9SBML_DOT__peg_._184 or 1580__SBML_DOT9SBML_DOT__peg_._469 or 1580__SBML_DOT9SBML_DOT__peg_._961

9. choline dehydrogenase (rxn10770_c), EC 1.1.1.1
   NAD + Choline <=> NADH + H+ + Betaine aldehyde  (cytosol)
   Genes: 1580__SBML_DOT9SBML_DOT__peg_._1610 or 1580__SBML_DOT9SBML_DOT__peg_._184 or 1580__SBML_DOT9SBML_DOT__peg_._469 or 1580__SBML_DOT9SBML_DOT__peg_._961

10. L-cystathionine cysteine-lyase (deaminating; 2-oxobutanoate-forming) (rxn00742_c), EC 4.4.1.1
   H2O + Cystathionine => NH3 + L-Cysteine + 2-Oxobutyrate  (cytosol)
   Genes: 1580__SBML_DOT9SBML_DOT__peg_._15